Pantothenate and CoA biosynthesis in Clostridium sp. MD294
Subsystem of Clostridium_sp__ASF356_SEED_model (gregmedlock/bagm), a genome-scale metabolic model of Clostridium sp. MD294. It holds 10 reactions and 9 genes.
The model file names no subsystems; reactions are grouped by the subsystem or pathway that their identifiers have in BiGG, VMH, KEGG or MetaCyc, so a group may be only a fragment of its pathway.

reaction | equation | compartment | EC | gene rule | PMID
rxn06023_c0: CoA:apo-[acyl-carrier-protein] pantetheinephosphotransferase | CoA + apo-ACP <-> Adenosine 3-5-bisphosphate + ACP | cytosol_0 | 2.7.8.-, 2.7.8.7 | fig|97138.36.peg.1291 | -
rxn12510_c0: ATP:pantothenate 4'-phosphotransferase | ATP + PAN <-> ADP + H+ + 4-phosphopantothenate | cytosol_0 | 2.7.1.33 | fig|97138.36.peg.215 or fig|97138.36.peg.216 | -
rxn09177_c0: 4 Phosphopantothenate L cysteine ligase | CTP + L-Cysteine + 4-phosphopantothenate -> PPi + CMP + 2 H+ + (R)-4'-Phosphopantothenoyl-L-cysteine | cytosol_0 | 6.3.2.5 | fig|97138.36.peg.735 | -
rxn02341_c0: N-[(R)-4'-Phosphopantothenoyl]-L-cysteine carboxy-lyase | H+ + (R)-4'-Phosphopantothenoyl-L-cysteine -> CO2 + Phosphopantetheine | cytosol_0 | 4.1.1.36 | fig|97138.36.peg.735 and fig|97138.36.peg.735 | -
rxn02175_c0: ATP:pantetheine-4'-phosphate adenylyltransferase | ATP + Phosphopantetheine <-> PPi + Dephospho-CoA | cytosol_0 | 2.7.7.3 | fig|97138.36.peg.596 | -
rxn00100_c0: ATP:dephospho-CoA 3'-phosphotransferase | ATP + Dephospho-CoA -> ADP + CoA + H+ | cytosol_0 | 2.7.1.24 | fig|97138.36.peg.2690 | -
rxn12512_c0: 4 Phosphopantothenate L cysteine ligase | ATP + L-Cysteine + 4-phosphopantothenate -> PPi + AMP + 2 H+ + (R)-4'-Phosphopantothenoyl-L-cysteine | cytosol_0 | 6.3.2.5, 6.3.2.51 | fig|97138.36.peg.735 | -
rxn02186_c0: 2,3-Dihydroxy-3-methylbutanoate:NADP+ oxidoreductase (isomerizing) | H+ + NADPH + ALCTT -> 2,3-Dihydroxy-isovalerate + NADP | cytosol_0 | 1.1.1.86 | unknown gene | -
rxn00898_c0: 2,3-Dihydroxy-3-methylbutanoate hydro-lyase | 2,3-Dihydroxy-isovalerate -> H2O + 3-Methyl-2-oxobutanoate | cytosol_0 | 4.2.1.9 | fig|97138.36.peg.1462 | -
rxn00912_c0: 5 10 Methylenetetrahydrofolate 3 methyl 2 oxobutanoate hydroxymethyltransferase | H2O + 3-Methyl-2-oxobutanoate + 5-10-Methylenetetrahydrofolate <-> Tetrahydrofolate + 2-Dehydropantoate | cytosol_0 | 2.1.2.11 | fig|97138.36.peg.2603 or fig|97138.36.peg.2137 | -

Genes: fig|97138.36.peg.735, fig|97138.36.peg.1462, fig|97138.36.peg.2690, fig|97138.36.peg.596, fig|97138.36.peg.1291, fig|97138.36.peg.215, fig|97138.36.peg.216, fig|97138.36.peg.2603, fig|97138.36.peg.2137